Organism: Mus musculus
Category: Metabolic

## Reactions and transport
1. NADH + Dihydroxyacetone phosphate + Hydrogen Ion => NAD + Glycerol 3-phosphate; enzyme: Glycerol-3-phosphate dehydrogenase [NAD(+)], cytoplasmic (Gpd1)
2. Palmityl-CoA + Glycerol 3-phosphate => Coenzyme A + LPA(16:0/0:0); enzyme: Glycerol-3-phosphate acyltransferase 1, mitochondrial (Gpam)
3. Transport: LPA(16:0/0:0) [Mitochondrial Outer Membrane] => LPA(16:0/0:0) [Endoplasmic Reticulum Membrane]
4. Dihomo-gamma-Linolenoyl-CoA + LPA(16:0/0:0) => Coenzyme A + PA(16:0/20:3(8Z,11Z,14Z)); enzyme: 1-acyl-sn-glycerol-3-phosphate acyltransferase beta (Agpat2)
5. Water + PA(16:0/20:3(8Z,11Z,14Z)) => DG(16:0/20:3(8Z,11Z,14Z)/0:0) + Phosphate; enzyme: Phosphatidate phosphatase LPIN1 (Lpin1)
6. Clupanodonoyl-CoA + DG(16:0/20:3(8Z,11Z,14Z)/0:0) => Coenzyme A + TG(16:0/20:3(8Z,11Z,14Z)/22:5(7Z,10Z,13Z,16Z,19Z)); enzyme: Diacylglycerol O-acyltransferase 1 (Dgat1)

## Linked pathways
Glycolysis via Dihydroxyacetone phosphate

## Proteins
Diacylglycerol O-acyltransferase 1 (Dgat1, Q9Z2A7); Glycerol-3-phosphate acyltransferase 1, mitochondrial (Gpam, Q61586); Phosphatidate phosphatase LPIN1 (Lpin1, Q91ZP3); 1-acyl-sn-glycerol-3-phosphate acyltransferase beta (Agpat2, Q8K3K7); Glycerol-3-phosphate dehydrogenase [NAD(+)], cytoplasmic (Gpd1, P13707)

## Metabolites
Clupanodonoyl-CoA; Coenzyme A; DG(16:0/20:3(8Z,11Z,14Z)/0:0); Dihomo-gamma-Linolenoyl-CoA; Dihydroxyacetone phosphate; Glycerol 3-phosphate; Hydrogen Ion; LPA(16:0/0:0); NAD; NADH; PA(16:0/20:3(8Z,11Z,14Z)); Palmityl-CoA; Phosphate; TG(16:0/20:3(8Z,11Z,14Z)/22:5(7Z,10Z,13Z,16Z,19Z)); Water

## Summary
A triglyceride (TG, triacylglycerol, TAG, or triacylglyceride) is an ester derived from glycerol and three fatty acids. Triglycerides are the main constituents of body fat in humans and other animals, as well as vegetable fat. They are also present in the blood to enable the bidirectional transference of adipose fat and blood glucose from the liver, and are a major component of human skin oils (Wikipedia). De novo biosynthesis of triglycerides is also known as the phosphatidic acid pathway, and it is mainly associated with the liver and adipose tissue. All membrane-localized enzymes are coloured dark green in the image. First, dihydroxyacetone phosphate (or glycerone phosphate) from glycolysis is used by the cytosolic enzyme glycerol-3-phosphate dehydrogenase [NAD(+)] to synthesize sn-glycerol 3-phosphate. Second, the mitochondrial outer membrane enzyme glycerol-3-phosphate acyltransferase esterifies an acyl-group to the sn-1 position of sn-glycerol 3-phosphate to form 1-acyl-sn-glycerol 3-phosphate (lysophosphatidic acid or LPA). The next three steps are localized to the endoplasmic reticulum membrane. The enzyme 1-acyl-sn-glycerol-3-phosphate acyltransferase converts LPA into phosphatidic acid (1,2-diacyl-sn-glycerol 3-phosphate) by esterifying an acyl-group to the sn-2 position of the glycerol backbone. Next, magnesium-dependent phosphatidate phosphatase catalyzes the conversion of phosphatidic acid into diacylglycerol. Last, the enzyme diacylglycerol O-acyltransferase synthesizes triacylglycerol from diacylglycerol and a fatty acyl-CoA.

Pathway: De Novo Triacylglycerol Biosynthesis TG(16:0/20:3(8Z,11Z,14Z)/22:5(7Z,10Z,13Z,16Z,19Z)) (SMP0065390, PW066400)